Glycine, serine and threonine metabolism - Salmonella enterica subsp. enterica serovar Typhimurium DT2
KEGG pathway senr00260
Organism: Salmonella enterica subsp. enterica serovar Typhimurium DT2 (Prokaryotes > Bacteria > Enterobacteria > Salmonella)
The steps and any description are KEGG's general ones. This genome's genes are matched to them by orthology.
Class: Metabolism > Amino acid metabolism

Serine is derived from 3-phospho-D-glycerate, an intermediate of glycolysis, and glycine is derived from serine. Threonine is an essential amino acid, which animals cannot synthesize. In bacteria and plants, threonine is derived from aspartate.

Threonine biosynthesis, aspartate => homoserine => threonine (module M00018, complete in this genome)
(1) L-Aspartate => 4-Phospho-L-aspartate. ATP + L-Aspartate <=> ADP + 4-Phospho-L-aspartate (R00480, EC 2.7.2.4). Catalysed by aspartate kinase: lysC (STMDT2_40701); bifunctional aspartokinase / homoserine dehydrogenase 1: thrA (STMDT2_00021); bifunctional aspartokinase / homoserine dehydrogenase 2: metL (STMDT2_39641).
(2) 4-Phospho-L-aspartate => L-Aspartate 4-semialdehyde. L-Aspartate 4-semialdehyde + Orthophosphate + NADP+ <=> 4-Phospho-L-aspartate + NADPH + H+ (R02291, EC 1.2.1.11). Catalysed by aspartate-semialdehyde dehydrogenase: asd (STMDT2_34261).
(3) L-Aspartate 4-semialdehyde <=> L-Homoserine. L-Homoserine + NAD+ <=> L-Aspartate 4-semialdehyde + NADH + H+ (R01773, EC 1.1.1.3). Catalysed by bifunctional aspartokinase / homoserine dehydrogenase 1: thrA; bifunctional aspartokinase / homoserine dehydrogenase 2: metL. Alternatively: L-Homoserine + NADP+ <=> L-Aspartate 4-semialdehyde + NADPH + H+ (R01775, EC 1.1.1.3). Catalysed by bifunctional aspartokinase / homoserine dehydrogenase 1: thrA; bifunctional aspartokinase / homoserine dehydrogenase 2: metL.
(4) L-Homoserine => O-Phospho-L-homoserine. ATP + L-Homoserine <=> ADP + O-Phospho-L-homoserine (R01771, EC 2.7.1.39). Catalysed by homoserine kinase: thrB (STMDT2_00031).
(5) O-Phospho-L-homoserine => L-Threonine. O-Phospho-L-homoserine + H2O <=> L-Threonine + Orthophosphate (R01466, EC 4.2.3.1). Catalysed by threonine synthase: thrC (STMDT2_00041).

Serine biosynthesis, glycerate-3P => serine (module M00020, complete in this genome)
(1) 3-Phospho-D-glycerate <=> 3-Phosphonooxypyruvate. 3-Phospho-D-glycerate + NAD+ <=> 3-Phosphonooxypyruvate + NADH + H+ (R01513, EC 1.1.1.95). Catalysed by D-3-phosphoglycerate dehydrogenase / 2-oxoglutarate reductase: serA (STMDT2_29581).
(2) 3-Phosphonooxypyruvate <=> O-Phospho-L-serine. O-Phospho-L-serine + 2-Oxoglutarate <=> 3-Phosphonooxypyruvate + L-Glutamate (R04173, EC 2.6.1.52). Catalysed by phosphoserine aminotransferase: serC (STMDT2_09131).
(3) O-Phospho-L-serine => L-Serine. O-Phospho-L-serine + H2O <=> L-Serine + Orthophosphate (R00582, EC 3.1.3.3). Catalysed by phosphoserine phosphatase: serB (STMDT2_44221).

Glycine cleavage system (module M00621, complete in this genome)
(1) Glycine + Lipoylprotein <=> [Protein]-S8-aminomethyldihydrolipoyllysine + CO2 (R03425, EC 1.4.4.2). Catalysed by glycine cleavage system P protein (glycine dehydrogenase): gcvP (STMDT2_29491).
(2) [Protein]-S8-aminomethyldihydrolipoyllysine + Tetrahydrofolate <=> Dihydrolipoylprotein + 5,10-Methylenetetrahydrofolate + Ammonia (R04125, EC 2.1.2.10). Catalysed by glycine cleavage system T protein (aminomethyltransferase): gcvT (STMDT2_29511).
(3) Dihydrolipoylprotein => Lipoylprotein. Dihydrolipoylprotein + NAD+ <=> Lipoylprotein + NADH + H+ (R03815, EC 1.8.1.4). Catalysed by dihydrolipoyl dehydrogenase: lpdA (STMDT2_01561).
(4) From the substrate of step 2: Glycine + Tetrahydrofolate => Ammonia + 5,10-Methylenetetrahydrofolate. Glycine + Tetrahydrofolate + NAD+ <=> 5,10-Methylenetetrahydrofolate + Ammonia + CO2 + NADH + H+ (R01221, EC 1.4.1.27). Catalysed by glycine cleavage system P protein (glycine dehydrogenase): gcvP; dihydrolipoyl dehydrogenase: lpdA; glycine cleavage system T protein (aminomethyltransferase): gcvT; glycine cleavage system H protein: gcvH (STMDT2_29501).

Further reactions
Glycine <=> L-Serine. 5,10-Methylenetetrahydrofolate + Glycine + H2O <=> Tetrahydrofolate + L-Serine (R00945, EC 2.1.2.1). Catalysed by glycine hydroxymethyltransferase: glyA (STMDT2_25161).
L-Serine => Pyruvate. L-Serine <=> Pyruvate + Ammonia (R00220, EC 4.3.1.17, 4.3.1.19). Catalysed by L-serine dehydratase: sdaA (STMDT2_17471), sdaC (STMDT2_21731), sdaB (STMDT2_28721), tdcG (STMDT2_31321); threonine dehydratase: tdcB (STMDT2_31361), ilvA (STMDT2_37761).
Glycine <=> L-2-Amino-3-oxobutanoic acid. Acetyl-CoA + Glycine <=> CoA + L-2-Amino-3-oxobutanoic acid (R00371, EC 2.3.1.29). Catalysed by glycine C-acetyltransferase: kbl (STMDT2_35951).
L-Allothreonine => L-2-Amino-3-oxobutanoic acid. L-Allothreonine + NADP+ <=> L-2-Amino-3-oxobutanoic acid + NADPH + H+ (R10851, EC 1.1.1.381). Catalysed by 3-hydroxy acid dehydrogenase / malonic semialdehyde reductase: STMDT2_14381.
L-Threonine => 2-Oxobutanoate. L-Threonine <=> 2-Oxobutanoate + Ammonia (R00996, EC 4.3.1.19). Catalysed by threonine dehydratase: tdcB, ilvA.
L-Threonine => L-2-Amino-3-oxobutanoic acid. L-Threonine + NAD+ <=> L-2-Amino-3-oxobutanoic acid + NADH + H+ (R01465, EC 1.1.1.103). Catalysed by threonine 3-dehydrogenase: tdh (STMDT2_35941).
L-Serine <=> D-Serine (R00589, EC 5.1.1.10). Catalysed by amino-acid racemase: ygeA (STMDT2_29141).
D-Serine <=> Pyruvate. D-Serine <=> Pyruvate + Ammonia (R00221, EC 4.3.1.18). Catalysed by D-serine dehydratase: dsdA (STMDT2_36881).
L-Serine => Phosphatidylserine. CDP-diacylglycerol + L-Serine <=> CMP + Phosphatidylserine (R01800, EC 2.7.8.8). Catalysed by CDP-diacylglycerol---serine O-phosphatidyltransferase: pssA (STMDT2_26041).
L-Serine => L-Tryptophan. L-Serine + Indoleglycerol phosphate <=> L-Tryptophan + D-Glyceraldehyde 3-phosphate + H2O (R02722, EC 4.2.1.20). Catalysed by tryptophan synthase alpha chain: trpA (STMDT2_16511); tryptophan synthase beta chain: trpB (STMDT2_16501).
D-Glycerate <=> Hydroxypyruvate. D-Glycerate + NAD+ <=> Hydroxypyruvate + NADH + H+ (R01388, EC 1.1.1.81). Catalysed by glyoxylate/hydroxypyruvate/2-ketogluconate reductase: yiaE (STMDT2_35311); glyoxylate/hydroxypyruvate reductase: STMDT2_10691.
D-Glycerate <=> Hydroxypyruvate. D-Glycerate + NADP+ <=> Hydroxypyruvate + NADPH + H+ (R01392, EC 1.1.1.79, 1.1.1.81). Catalysed by glyoxylate/hydroxypyruvate/2-ketogluconate reductase: yiaE; glyoxylate/hydroxypyruvate reductase: STMDT2_10691.
D-Glycerate => 2-Phospho-D-glycerate. D-Glycerate + ATP <=> 2-Phospho-D-glycerate + ADP (R08572, EC 2.7.1.165). Catalysed by glycerate 2-kinase: glxK (STMDT2_05201), STMDT2_28611, STMDT2_31401.
2-Phospho-D-glycerate <=> 3-Phospho-D-glycerate (R01518, EC 5.4.2.11, 5.4.2.12). Catalysed by 2,3-bisphosphoglycerate-dependent phosphoglycerate mutase: gpmA (STMDT2_07501); 2,3-bisphosphoglycerate-independent phosphoglycerate mutase: STMDT2_35891; 2,3-bisphosphoglycerate-dependent phosphoglycerate mutase: gpmB (STMDT2_44291).

Compounds on the reference map, across all species
CO2; Ammonia; Pyruvate; Glycine; Glyoxylate; L-Aspartate; L-Serine; L-Tryptophan; L-Cysteine; Tetrahydrofolate; 2-Oxobutanoate; Choline; 5,10-Methylenetetrahydrofolate; Hydroxypyruvate; L-Threonine; 3-Phospho-D-glycerate; Sarcosine; D-Glycerate; L-Homoserine; Creatine; 5-Aminolevulinate; L-Aspartate 4-semialdehyde; Methylglyoxal; Betaine aldehyde; Guanidinoacetate; 2-Phospho-D-glycerate; Betaine; D-Serine; 1,3-Diaminopropane; O-Phospho-L-serine; N,N-Dimethylglycine; O-Phospho-L-homoserine; [Protein]-S8-aminomethyldihydrolipoyllysine; Aminoacetone; Lipoylprotein; L-Cystathionine; Phosphatidylserine; Dihydrolipoylprotein; 4-Phospho-L-aspartate; (R)-1-Aminopropan-2-ol; 3-Phosphonooxypyruvate; L-2,4-Diaminobutanoate; L-2-Amino-3-oxobutanoic acid; L-Allothreonine; Ectoine; N(gamma)-Acetyldiaminobutyrate; 5-Hydroxyectoine; N(alpha)-Acetyl-L-2,4-diaminobutyrate

Modules complete in this genome
Serine biosynthesis, glycerate-3P => serine (M00020)
Threonine biosynthesis, aspartate => homoserine => threonine (M00018)
Glycine cleavage system (M00621)

Related pathways
Glycolysis / Gluconeogenesis; Citrate cycle (TCA cycle); Purine metabolism; Alanine, aspartate and glutamate metabolism; Cysteine and methionine metabolism; Valine, leucine and isoleucine biosynthesis; Lysine biosynthesis; Arginine and proline metabolism; Cyanoamino acid metabolism; D-Amino acid metabolism; Glycerophospholipid metabolism; Sphingolipid metabolism; Pyruvate metabolism; Glyoxylate and dicarboxylate metabolism; Propanoate metabolism; Methane metabolism; Porphyrin metabolism; Sulfur metabolism
